Reactions with no subsystem in Streptococcus agalactiae CCUG 47293
Subsystem of AGORA2 Streptococcus agalactiae CCUG 47293, a genome-scale metabolic model of Streptococcus agalactiae CCUG 47293, version 2.01. It holds 13 reactions and 18 genes.

1. ATP synthase (four protons for one ATP), EC 3.6.3.14
   ADP [cytosol] + 4 H+ [extracellular space] + phosphate [cytosol] → ATP [cytosol] + H2O [cytosol] + 3 H+ [cytosol]
   Genes: SAG0076_RS113230 and unknown genes and SAG0076_RS113235 and SAG0076_RS113225 and unknown gene and SAG0076_RS113220 and (WP_000068054.1 or SAG0076_RS113240)
   MetaNetX MNXR81785

2. cytochrome oxidase bd (ubiquinol-8: 2 protons), EC 1.10.3.14
   2 H+ [cytosol] + 0.5 O2 [cytosol] + Ubiquinol-8 [cytosol] → H2O [cytosol] + 2 H+ [extracellular space] + Ubiquinone-8 [cytosol]
   Genes: 1105268.3.1863.peg or 1105268.3.1864_19.peg
   MetaNetX MNXR55178

3. flavin reductase (NAD), EC 1.5.1.36, 1.5.1.41
   H+ + NADH + Riboflavin → NAD+ + Reduced riboflavin  (cytosol)
   Genes: SAG0076_RS114465
   MetaNetX MNXR82867

4. ferredoxin oxidoreductase, EC 1.18.1.2
   Reduced ferredoxin + NADP+ ⇌ Oxidized ferredoxin + H+ + NADPH  (cytosol)
   Genes: WP_001044158.1
   MetaNetX MNXR2293

5. hydrogenase (ubiquinone-8: 2 protons), EC 1.12.99.6
   Hydrogen [cytosol] + 2 H+ [cytosol] + Ubiquinone-8 [cytosol] → 2 H+ [extracellular space] + Ubiquinol-8 [cytosol]
   Genes: unknown genes and (WP_000151500.1 or SAG0076_RS111370) and unknown genes
   MetaNetX MNXR69266

6. NADH dehydrogenase (ubiquinone-8 ), EC 1.6.5.3
   H+ + NADH + Ubiquinone-8 → NAD+ + Ubiquinol-8  (cytosol)
   Genes: QOR44_RS02615 [WP_000367664.1] or SAG0076_RS112715 or SAG0076_RS111375 or WP_000659009.1
   MetaNetX MNXR83430

7. NADH dehydrogenase (ubiquinone-8 & 3.5 protons), EC 1.6.5.3
   4.5 H+ [cytosol] + NADH [cytosol] + Ubiquinone-8 [cytosol] → 3.5 H+ [extracellular space] + NAD+ [cytosol] + Ubiquinol-8 [cytosol]
   Genes: nox [WP_000036813.1] or WP_000137253.1
   MetaNetX MNXR83431

8. NADH dehydrogenase (demethylmenaquinone-8 & 2.8 protons), EC 1.6.5.3
   2-Demethylmenaquinone 8 [cytosol] + 3.8 H+ [cytosol] + NADH [cytosol] → 2-Demethylmenaquinol 8 [cytosol] + 2.8 H+ [extracellular space] + NAD+ [cytosol]
   Genes: nox [WP_000036813.1] or WP_000137253.1
   MetaNetX MNXR69517

9. NADH dehydrogenase (demethylmenaquinone-8 & 0 protons), EC 1.6.5.3
   2-Demethylmenaquinone 8 + H+ + NADH → 2-Demethylmenaquinol 8 + NAD+  (cytosol)
   Genes: QOR44_RS02615 [WP_000367664.1] or SAG0076_RS112715 or WP_000659009.1 or SAG0076_RS111375
   MetaNetX MNXR26765

10. cytochrome oxidase bd (menaquinol-8: 2 protons), EC 1.10.3.12
   2 H+ [cytosol] + Menaquinol 8 [cytosol] + 0.5 O2 [cytosol] → H2O [cytosol] + 2 H+ [extracellular space] + Menaquinone 8 [cytosol]
   Genes: 1105268.3.1863.peg or 1105268.3.1864_19.peg
   MetaNetX MNXR68616

11. NADH dehydrogenase (menaquinone-8 & 0 protons), EC 1.6.5.3
   H+ + Menaquinone 8 + NADH → Menaquinol 8 + NAD+  (cytosol)
   Genes: SAG0076_RS112715 or WP_000659009.1 or SAG0076_RS111375 or QOR44_RS02615 [WP_000367664.1]
   MetaNetX MNXR83428

12. NADH dehydrogenase (menaquinone-8 & 2 protons), EC 1.6.5.3
   3 H+ [cytosol] + Menaquinone 8 [cytosol] + NADH [cytosol] → 2 H+ [extracellular space] + Menaquinol 8 [cytosol] + NAD+ [cytosol]
   Genes: WP_000137253.1 or nox [WP_000036813.1]
   MetaNetX MNXR69516

13. bio1
   0.0079397 10-Formyltetrahydrofolate + 0.0079397 2-Demethylmenaquinone 8 + 0.0079397 5-Methyltetrahydrofolate + 0.0079397 acyl carrier protein + 0.0018061 Peptidoglycan polymer (n subunits) + 0.0079397 Adenosylcobalamin + 0.0018061 Anteisoheptadecanoyllipoteichoic acid (n=24), linked, unsubstituted + 0.0018061 Anteisoheptadecanoyllipoteichoic acid (n=24), linked, N-acetyl-D-glucosamine + 0.0018061 Anteisoheptadecanoyllipoteichoic acid (n=24), linked, D-alanine substituted + 0.0018061 Anteisoheptadecanoyllipoteichoic acid (n=24), linked, glucose substituted + 0.26756 L-alanine + 0.0079397 S-Adenosyl-L-methionine + 0.1934 L-arginine + 0.14833 L-asparagine + 0.14833 L-aspartate + 41.2914 ATP + 0.0079397 calcium(2+) + 0.0079397 Chloride + 0.0085871 cardiolipin (tetraoctadecanoyl, n-C18:0) + 0.0085871 cardiolipin (14-methyl-hexadecanoyl, anteiso-C17) + 0.0085871 cardiolipin (15-methyl-hexadecanoyl, iso-C17) + 0.0079397 CoA + 0.0079397 Co2+ + 0.026124 CTP + 0.0079397 Cu2+ + 0.056954 L-cysteine + 0.017417 dATP + 0.0094609 dCTP + 0.0094609 dGTP + DNA replication + 0.017417 dTTP + 0.0079397 FAD + 0.0079397 Fe2+ + 0.0079397 Fe3+ + 0.261 L-glutamine + 0.261 L-glutamate + 0.40933 Glycine + 0.0018061 glycerol teichoic acid (n=45), linked, unsubstituted + 0.0018061 glycerol teichoic acid (n=45), linked, D-ala substituted + 0.0018061 glycerol teichoic acid (n=45), linked, glucose substituted + 0.0079397 Reduced glutathione + 0.042403 GTP + 41.257 H+ + 0.081948 L-histidine + 0.0018061 Isoheptadecanoyllipoteichoic acid (n=24), linked, unsubstituted + 0.0018061 Isoheptadecanoyllipoteichoic acid (n=24), linked, N-acetyl-D-glucosamine + 0.0018061 Isoheptadecanoyllipoteichoic acid (n=24), linked, D-alanine substituted + 0.0018061 Isoheptadecanoyllipoteichoic acid (n=24), linked, glucose substituted + 0.27043 L-isoleucine + 0.0079397 potassium + 0.34746 L-leucine + 0.3237 L-lysine + 0.1135 L-methionine + 0.0079397 magnesium + 0.0079397 Mn2+ + 0.0079397 Menaquinone 8 + 0.0079397 NAD+ + 0.0079397 NADP+ + 0.0085871 phosphatidylethanolamine (dioctadecanoyl, n-C18:0) + 0.0085871 Phosphatidylethanolamine (14-methyl-hexadecanoyl, anteiso-C17) + 0.0085871 Phosphatidylethanolamine (15-methyl-hexadecanoyl, iso-C17) + 0.0085871 Phosphatidylglycerol (dioctadecanoyl, n-C18:0) + 0.0085871 Phosphatidylglycerol (14-methyl-hexadecanoyl, anteiso-C17) + 0.0085871 Phosphatidylglycerol (15-methyl-hexadecanoyl, iso-C17) + 0.17619 L-phenylalanine + 0.0079397 Protoheme + 0.16103 L-proline + Protein biosynthesis + 0.0079397 Putrescine + 0.0079397 Pyridoxal 5-phosphate + 0.0079397 Ubiquinone-8 + 0.0079397 Riboflavin + RNA transcription + 0.21675 L-serine + 0.0079397 Siroheme + 0.0079397 sulfate + 0.0079397 Spermidine + 0.0018061 Stearoyllipoteichoic acid (n=24), linked, unsubstituted + 0.0018061 Stearoyllipoteichoic acid (n=24), linked, N-acetyl-D-glucosamine + 0.0018061 Stearoyllipoteichoic acid (n=24), linked, D-alanine substituted + 0.0018061 Stearoyllipoteichoic acid (n=24), linked, glucose substituted + 0.0018061 minor teichoic acid (acetylgalactosamine glucose phosphate, n=30) + 0.0079397 5,6,7,8-Tetrahydrofolate + 0.0079397 Thiamine diphosphate + 0.18684 L-threonine + 0.054496 L-tryptophan + 0.11104 L-tyrosine + 0.0018061 Undecaprenyl diphosphate + 0.028225 UTP + 0.30772 L-valine + 0.0079397 Zinc → 0.0072242 Peptidoglycan polymer (n-1 subunits) + 41.257 ADP + 0.0079397 apoprotein + Produced biomass + 0.0079397 Cobinamide + 0.0079397 5,6-Dimethylbenzimidazole + 45.354 H2O + 41.2491 phosphate + 0.1849 Diphosphate  (cytosol)

Genes: SAG0076_RS113230, SAG0076_RS113235, SAG0076_RS113225, SAG0076_RS113220, WP_000068054.1, SAG0076_RS113240, 1105268.3.1863.peg, 1105268.3.1864_19.peg, SAG0076_RS114465, WP_001044158.1, WP_000151500.1, SAG0076_RS111370, SAG0076_RS112715, WP_000659009.1, SAG0076_RS111375, QOR44_RS02615, nox, WP_000137253.1